One subsystem of 1415775.6 (emmamglass/Bacterial_Pathogens_GENRE_Database), a genome-scale metabolic model of Clostridium baratii str. Sullivan: 12 reactions and 12 genes.
The model file names no subsystems; reactions are grouped by the subsystem or pathway that their identifiers have in BiGG, VMH, KEGG or MetaCyc, so a group may be only a fragment of its pathway.
Identifiers like cbv:U729_1413 are KEGG genes, often of other species, which seem to stand in for this genome's matching genes.

1. Acetolactate Synthase, EC 2.2.1.6
   2 Pyruvate + H+ -> ALCTT + CO2  (cytosol)
   Genes: cbv:U729_1413 or cbv:U729_1419

2. 2,3-Dihydroxy-3-Methylbutanoate:Nadp+ Oxidoreductase (Isomerizing), EC 1.1.1.86
   NADPH + H+ + ALCTT <-> 2,3-Dihydroxy-isovalerate + NADP  (cytosol)
   Genes: cbv:U729_1420

3. 2,3-Dihydroxy-3-methylbutanoate hydro-lyase, EC 4.2.1.9
   2,3-Dihydroxy-isovalerate -> H2O + 3-Methyl-2-oxobutanoate  (cytosol)
   Genes: cbv:U729_1418

4. ATP:pantothenate 4'-phosphotransferase, EC 2.7.1.33, 2.7.1.34
   Pantetheine + ATP <-> Phosphopantetheine + ADP + H+  (cytosol)
   Genes: cbv:U729_1283

5. Pantetheine-Phosphate Adenylyltransferase, EC 2.7.7.3
   ATP + Phosphopantetheine -> PPi + Dephospho-CoA  (cytosol)
   Genes: cbv:U729_2830

6. Dephospho-Coa Kinase, EC 2.7.1.24
   Dephospho-CoA + ATP -> ADP + CoA + H+  (cytosol)
   Genes: cbv:U729_1995 or cbv:U729_1549

7. ATP:pantothenate 4'-phosphotransferase, EC 2.7.1.33
   PAN + ATP <-> 4-phosphopantothenate + ADP + H+  (cytosol)
   Genes: cbv:U729_1283

8. (R)-4'-Phosphopantothenate:L-Cysteine Ligase, EC 6.3.2.5
   4-phosphopantothenate + CTP + L-Cysteine -> PPi + CMP + 2 H+ + (R)-4'-Phosphopantothenoyl-L-cysteine  (cytosol)
   Genes: cbv:U729_2847

9. ATP:pantothenate 4'-phosphotransferase, EC 2.7.1.33
   N-Pantothenoylcysteine + ATP <-> (R)-4'-Phosphopantothenoyl-L-cysteine + ADP + H+  (cytosol)
   Genes: cbv:U729_1283

10. N-[(R)-4'-Phosphopantothenoyl]-L-cysteine carboxy-lyase, EC 4.1.1.36
   (R)-4'-Phosphopantothenoyl-L-cysteine + H+ -> CO2 + Phosphopantetheine  (cytosol)
   Genes: cbv:U729_2847

11. (R)-Pantoate:NADP+ 2-oxidoreductase, EC 1.1.1.169
   Pantoate + NADP <-> 2-Dehydropantoate + NADPH + H+  (cytosol)
   Genes: sdz:Asd1617_00381

12. CoA:apo-[acyl-carrier-protein] pantetheinephosphotransferase, EC 2.7.8.-, 2.7.8.7
   apo-ACP + CoA <-> Adenosine 3-5-bisphosphate + ACP  (cytosol)
   Genes: ahg:AHOG_18560 or cbv:U729_792

Genes: cbv:U729_1413, cbv:U729_1419, cbv:U729_1420, cbv:U729_1283, cbv:U729_1995, cbv:U729_1549, sdz:Asd1617_00381, cbv:U729_1418, ahg:AHOG_18560, cbv:U729_792, cbv:U729_2830, cbv:U729_2847

Subsystem: Pantothenate and CoA biosynthesis